Pathway: Fructose and mannose metabolism - Chryseobacterium sp. POL2
KEGG pathway chrp00051
Organism: Chryseobacterium sp. POL2 (Prokaryotes > Bacteria > Bacteroidota > Chryseobacterium)
Genes are placed on KEGG's reference pathway by orthology. The organism may not use every step.
Only part of this genome's gene assignments is listed here.
Class: Metabolism > Carbohydrate metabolism

[GDP-Man biosynthesis, Fru-6P => GDP-Man (module M01000, complete in this genome)]
1) D-Fructose 6-phosphate <=> D-Mannose 6-phosphate. Reaction R00772.
2) D-Mannose 6-phosphate <=> D-Mannose 1-phosphate (R01818, EC 5.4.2.8). Catalysed by phosphomannomutase: glmM (G6R40_11550).
3) D-Mannose 1-phosphate => GDP-mannose. GTP + D-Mannose 1-phosphate <=> Diphosphate + GDP-mannose (R00885, EC 2.7.7.13). Catalysed by mannose-1-phosphate guanylyltransferase: G6R40_10080.

[Further reactions]
- D-Fructose => D-Fructose 6-phosphate. ATP + D-Fructose <=> ADP + D-Fructose 6-phosphate (R00760, EC 2.7.1.4). Catalysed by fructokinase: G6R40_12630.
- D-Fructose 6-phosphate => D-Fructose 1,6-bisphosphate. ATP + D-Fructose 6-phosphate <=> ADP + D-Fructose 1,6-bisphosphate (R00756, EC 2.7.1.11). Catalysed by 6-phosphofructokinase 1: pfkA (G6R40_03815).
- D-Fructose 1,6-bisphosphate => D-Fructose 6-phosphate. D-Fructose 1,6-bisphosphate + H2O <=> D-Fructose 6-phosphate + Orthophosphate (R00762, EC 3.1.3.11). Catalysed by fructose-1,6-bisphosphatase I: fbp (G6R40_06475).
- D-Fructose 1,6-bisphosphate <=> D-Glyceraldehyde 3-phosphate. D-Fructose 1,6-bisphosphate <=> Glycerone phosphate + D-Glyceraldehyde 3-phosphate (R01068, EC 4.1.2.13). Catalysed by fructose-bisphosphate aldolase, class II: fbaA (G6R40_10110).
- D-Glyceraldehyde 3-phosphate <=> Glycerone phosphate (R01015, EC 5.3.1.1). Catalysed by triosephosphate isomerase (TIM): G6R40_14265.
- D-Fructose 1-phosphate <=> Glycerone phosphate + D-Glyceraldehyde (R02568, EC 4.1.2.13). Catalysed by fructose-bisphosphate aldolase, class II: fbaA.
- alpha-D-Glucose <=> D-Fructose (R00878, EC 5.3.1.5). Catalysed by xylose isomerase: xylA (G6R40_00995).
- D-Allose 6-phosphate <=> D-Allulose 6-phosphate (R09030, EC 5.3.1.6). Catalysed by ribose 5-phosphate isomerase B: rpiB (G6R40_10290).

[Modules complete in this genome]
- GDP-Man biosynthesis, Fru-6P => GDP-Man (M01000)
